A KEGG organism pathway
Organism: Candidatus Liberibacter asiaticus gxpsy (Prokaryotes > Bacteria > Alphaproteobacteria > Liberibacter)
Genes are placed on KEGG's reference pathway by orthology. The organism may not use every step.

[Interactions and regulation (reference wiring, genes placed by orthology)]
WSI_01715 [divK] activates WSI_02465 [pleC]/WSI_03845 [pleC].
WSI_01715 [divK] indirectly inhibits WSI_01585 [cckA].
WSI_01585 [cckA] activates WSI_03775 [chpT] by phosphorylation.
WSI_03775 [chpT] inhibits WSI_00900 [cpdR] by phosphorylation.
WSI_03775 [chpT] activates WSI_03785 [ctrA] by phosphorylation.

[Genes]
WSI_02435: putative phosphate-binding periplasmic protein [K02040]
WSI_02470: serine protease DO-like protease [K04771; EC 3.4.21.107]
WSI_03300: flagellin domain-containing protein [K02406]
WSI_02540: flagellar motor protein MotA [K02556]
dnaA (WSI_02825): chromosomal replication initiation protein [K02313]
WSI_02300: hypothetical protein [K02651]
WSI_02305: Flp/Fap pilin component [K02651]
WSI_02310: hypothetical protein [K02651]
WSI_02315: hypothetical protein [K02651]
WSI_02325: hypothetical protein [K02651]
WSI_02335: pilus assembly protein [K02279]
WSI_02340: putative pilus assembly protein [K02280]
WSI_02350: response regulator receiver protein [K02282]
WSI_02355: component of type IV pilus [K02283; EC 7.4.2.8]
WSI_02360: pilus assembly protein [K12510]
WSI_02365: pilus component protein [K12511]
WSI_00250: glutamine synthetase protein [K01915; EC 6.3.1.2]
WSI_03440: putative glutamine synthetase [K01915; EC 6.3.1.2]
WSI_01270: C4-dicarboxylate transporter DctA [K11103]
WSI_03780: putative two-component response regulator protein [K03413]
WSI_02465: putative two-component sensor histidine kinase transcriptional regulatory protein [K07716; EC 2.7.13.3]
WSI_03845: two-component sensor histidine kinase protein [K07716; EC 2.7.13.3]
WSI_01715: two component response regulator [K11443]
WSI_01585: two-component sensor histidine kinase/response regulator hybrid protein [K13587; EC 2.7.13.3]
WSI_03775: hypothetical protein [K13588]
WSI_03785: two component response regulator [K13584]
WSI_00900: response regulator receiver protein [K13589]
WSI_00255: glutaminase [K01425; EC 3.5.1.2]

This pathway is Two-component system - Candidatus Liberibacter asiaticus gxpsy.
KEGG pathway laa02020
Class: Environmental Information Processing > Signal transduction
